One subsystem of AGORA 1.03 Bacteroides sp. 3_1_19, a genome-scale metabolic model of Bacteroides sp. 3_1_19: 5 reactions and 6 genes.

1. N-acetylglutamate synthase, EC 2.3.1.1
   Acetyl-CoA + L-glutamate(1-) -> N-acetyl-L-glutamate(2-) + CoA + H+  (cytosol)
   Genes: 469592.4.peg.3907

2. Acetylornithine deacetylase, reversible
   N(2)-acetyl-L-ornithine + H2O <-> acetate + Ornithine  (cytosol)
   Genes: 469592.4.peg.963

3. N-acetyl-g-glutamyl-phosphate reductase, EC 1.2.1.38
   2-acetamido-5-oxopentanoate + NADP+ + phosphate <-> N-acetyl-L-gamma-glutamyl phosphate(3-) + H+ + NADPH  (cytosol)
   Genes: 469592.4.peg.3905

4. Arginase, EC 3.5.3.1
   L-argininium(1+) + H2O -> Ornithine + Urea  (cytosol)
   Genes: 469592.4.peg.1145 or 469592.4.peg.3131 or 469592.4.peg.381

5. L-Glutamate 5-Semialdehyde Dehydratase (Spontaneous)
   L-Glutamate 5-semialdehyde -> 1-Pyrroline-5-carboxylate + H2O + H+  (cytosol)

Subsystem: Urea cycle